reduced_model_S11 (LewisLabUCSD/iCHO3K): TRANSPORT, NUCLEAR
Organism: an organism or community that the file does not name
35 reactions and 3 genes.

1. tanslocation of 1-alpha,25-Dihydroxyvitamin D3 to nucleus
   1-alpha,25-dihydroxyvitamin d3 [cytosol] → 1-alpha,25-dihydroxyvitamin d3 [nucleus]
   Genes: Vdr

2. ATP diffusion in nucleus
   atp c10h12n5o13p3 [cytosol] ⇌ atp c10h12n5o13p3 [nucleus]

3. biocytin transport, nuclear
   biocyt c [cytosol] ⇌ biocyt c [nucleus]

4. Biotin transport, nuclear
   biotin [cytosol] ⇌ biotin [nucleus]

5. CMP-Sia nuclear export
   cmp-n-acetylneuraminate [nucleus] → cmp-n-acetylneuraminate [cytosol]

6. CTP diffusion in nucleus
   ctp c9h12n3o14p3 [cytosol] ⇌ ctp c9h12n3o14p3 [nucleus]

7. dATP diffusion in nucleus
   datp c10h12n5o12p3 [cytosol] ⇌ datp c10h12n5o12p3 [nucleus]

8. dCTP diffusion in nucleus
   dctp c9h12n3o13p3 [cytosol] ⇌ dctp c9h12n3o13p3 [nucleus]

9. dGTP diffusion in nucleus
   dgtp c10h12n5o13p3 [cytosol] ⇌ dgtp c10h12n5o13p3 [nucleus]

10. dTDP nuclear transport
   dtdp c10h13n2o11p2 [cytosol] ⇌ dtdp c10h13n2o11p2 [nucleus]

11. dUDP nuclear transport
   dudp c9h11n2o11p2 [cytosol] ⇌ dudp c9h11n2o11p2 [nucleus]

12. dUMP nuclear transport
   dump c9h11n2o8p [cytosol] ⇌ dump c9h11n2o8p [nucleus]

13. Formate transport, nuclear
   formate [cytosol] ⇌ formate [nucleus]

14. GTP diffusion in nucleus
   gtp c10h12n5o14p3 [cytosol] ⇌ gtp c10h12n5o14p3 [nucleus]

15. hydrogen peroxide nuclear transport
   hydrogen peroxide [cytosol] ⇌ hydrogen peroxide [nucleus]

16. H2O transport, nuclear
   h2o [nucleus] ⇌ h2o [cytosol]

17. Prostaglandin-Endoperoxide Synthase
   proton + o2 + nicotinamide adenine dinucleotide phosphate - reduced + 5,8,11,14,17-eicosapentenoic acid → h2o + nicotinamide adenine dinucleotide phosphate + 18r-hepe  (cytosol)
   Genes: Ptgs2 or Ptgs1

18. L-lysine transport, nuclear
   l-lysinium(1+) [cytosol] ⇌ l-lysinium(1+) [nucleus]

19. inositol 1,3,4,5,6-pentakisphosphate nuclear transport (diffusion)
   myo-inositol 1,3,4,5,6-pentakisphosphate(10-) [cytosol] ⇌ myo-inositol 1,3,4,5,6-pentakisphosphate(10-) [nucleus]

20. inositol hexakisphosphate nuclear transport (diffusion)
   Phytic acid [cytosol] ⇌ Phytic acid [nucleus]

21. superoxide anion transport via diffusion (nucleus)
   superoxide anion [cytosol] ⇌ superoxide anion [nucleus]

22. phosphate transport, nuclear
   phosphate [nucleus] ⇌ phosphate [cytosol]

23. Inorganic triphosphate transport through nuclear pore
   inorganic triphosphate [cytosol] ⇌ triphosphate(4-) [nucleus]

24. SameRxns015
   prostaglandin e3 [nucleus] ⇌ prostaglandin e3 [extracellular space]

25. SameRxns099
   sulfate [nucleus] ⇌ sulfate [cytosol]

26. SameRxns107
   h2o + amp c10h12n5o7p → phosphate + adenosine  (nucleus)

27. SameRxns163
   nicotinamide adenine dinucleotide phosphate - reduced [cytosol] → nadph(-4) [nucleus]

28. SameRxns164
   nadp(-3) [nucleus] → nicotinamide adenine dinucleotide phosphate [cytosol]

29. UMP nuclear transport
   ump c9h11n2o9p [cytosol] ⇌ ump c9h11n2o9p [nucleus]

30. UTP diffusion in nucleus
   Uridine 5'-triphosphate [cytosol] ⇌ Uridine 5'-triphosphate [nucleus]

31. Transport of PAPS, nuclear
   3'-phosphoadenosine 5'-phosphosulfate; (2r,3s,4r,5r)-5-(6-amino-9h-purin-9-yl)-4-hydroxy-2-({[(sulfonatooxy)phosphinato]oxy}methyl)oxolan-3-yl phosphate [lysosome] ⇌ 3'-phosphoadenosine 5'-phosphosulfate; (2r,3s,4r,5r)-5-(6-amino-9h-purin-9-yl)-4-hydroxy-2-({[(sulfonatooxy)phosphinato]oxy}methyl)oxolan-3-yl phosphate [nucleus]

32. HMR_8639
   DNA [cytosol] ⇌ DNA [nucleus]

33. HMR_9673
   tetrahydrobiopterin [nucleus] ⇌ tetrahydrobiopterin [cytosol]

34. Transport of Gd1A
   n-acetylneuraminosyl-d-galactosyl-n-acetyl-d-galactosaminyl-(n-acetylneuraminosyl)-d-galactosyl-d-glucosylceramide dianion [cytosol] → n-acetylneuraminosyl-d-galactosyl-n-acetyl-d-galactosaminyl-(n-acetylneuraminosyl)-d-galactosyl-d-glucosylceramide dianion [nucleus]

35. HMR_2564
   5,8,11,14,17-eicosapentenoic acid [cytosol] ⇌ 5,8,11,14,17-eicosapentenoic acid [nucleus]